AGORA 1.03 Bifidobacterium bifidum PRL2010: Nucleotide interconversion
Organism: Bifidobacterium bifidum PRL2010
55 reactions and 20 genes.

1. 2,3-Cyclic UMP 3-nucleotidohydrolase
   2,3-cyclic UMP(1-) + H2O → 3-UMP(2-) + H+  (cytosol)
   Genes: 702459.6.peg.1575

2. 2,3-Cyclic CMP 3-nucleotidohydrolase
   2,3-Cyclic CMP + H2O → 3-cmp + H+  (cytosol)
   Genes: 702459.6.peg.1575

3. 2,3-Cyclic AMP 3-nucleotidohydrolase
   2,3-Cyclic AMP + H2O → 3-AMP(2-) + H+  (cytosol)
   Genes: 702459.6.peg.1575

4. 2,3-Cyclic GMP 3-nucleotidohydrolase
   2,3-Cyclic GMP + H2O → 3-GMP + H+  (cytosol)
   Genes: 702459.6.peg.1575

5. Adenylate Kinase, EC 2.7.4.3
   AMP + ATP ⇌ 2 ADP  (cytosol)
   Genes: 702459.6.peg.1606

6. Adentylate Kinase (GTP), EC 2.7.4.10, 2.7.4.4
   AMP + GTP ⇌ ADP + GDP  (cytosol)
   Genes: 702459.6.peg.1606

7. Adenylate Cyclase, EC 4.6.1.1
   ATP → 3,5-cyclic AMP(1-) + Diphosphate  (cytosol)
   Genes: 702459.6.peg.116

8. ADPribose Diphosphatase, EC 3.6.1.13
   ADPribose + H2O → AMP + 2 H+ + alpha-D-Ribose 5-phosphate  (cytosol)
   Genes: 702459.6.peg.790

9. Adenylosuccinate Synthase, EC 6.3.4.4
   L-aspartate(1-) + GTP + IMP → N6-(1,2-Dicarboxyethyl)-AMP + GDP + 2 H+ + phosphate  (cytosol)
   Genes: 702459.6.peg.148

10. 3, 5-Bisphosphate Nucleotidase, EC 3.1.3.7, 3.1.3.97
   H2O + adenosine 3,5-bismonophosphate(4-) → AMP + phosphate  (cytosol)

11. Deoxyguanylate Kinase (dGMP:ATP), EC 2.7.4.12, 2.7.4.13, 2.7.4.8
   ATP + dGMP ⇌ ADP + dGDP  (cytosol)

12. adenylate kinase (dGTP)
   AMP + dGTP ⇌ ADP + dGDP  (cytosol)
   Genes: 702459.6.peg.1606

13. Nucleoside-Diphosphate Kinase (ATP:dGDP), EC 2.7.4.6
   ATP + dGDP ⇌ ADP + dGTP  (cytosol)

14. Nucleoside triphosphate tripolyhydrolase, EC 3.1.5.1
   dGTP + H2O → Deoxyguanosine + triphosphate(5-)  (cytosol)
   Genes: 702459.6.peg.1401

15. adenylate kinase (Inorganic triphosphate), EC 2.7.4.3
   AMP + triphosphate(5-) ⇌ ADP + Diphosphate  (cytosol)
   Genes: 702459.6.peg.1606

16. IMP Dehydrogenase, EC 1.1.1.205
   H2O + IMP + NAD+ → H+ + NADH + Xanthosine 5-phosphate  (cytosol)
   Genes: 702459.6.peg.1124 or 702459.6.peg.1458

17. GMP Synthase, EC 6.3.5.2
   ATP + L-glutamine + H2O + Xanthosine 5-phosphate → AMP + L-glutamate(1-) + GMP + 2 H+ + Diphosphate  (cytosol)
   Genes: 702459.6.peg.363 or 702459.6.peg.808

18. Guanylate Kinase (GMP:ATP), EC 2.7.4.8
   ATP + GMP ⇌ ADP + GDP  (cytosol)

19. 5-Nucleotidase (GMP), EC 3.1.3.5
   GMP + H2O → Guanosine + phosphate  (cytosol)
   Genes: 702459.6.peg.1575

20. Guanosine ribohydrolase, EC 3.2.2.1, 3.2.2.8
   Guanosine + H2O → Guanine + D-ribose  (cytosol)
   Genes: 702459.6.peg.477

21. 5-Nucleotidase (XMP), EC 3.1.3.5
   H2O + Xanthosine 5-phosphate → phosphate + xanthosine  (cytosol)
   Genes: 702459.6.peg.1575

22. Xanthosine hydrolase, EC 3.2.2.1
   H2O + xanthosine → D-ribose + Xanthine  (cytosol)
   Genes: 702459.6.peg.477

23. Inosine hydrolase, EC 3.2.2.1, 3.2.2.2, 3.2.2.8
   H2O + Inosine → Hypoxanthine + D-ribose  (cytosol)
   Genes: 702459.6.peg.477

24. Nucleoside-Diphosphate Kinase (ATP:UDP), EC 2.7.4.6
   ATP + UDP ⇌ ADP + UTP  (cytosol)

25. CTP Synthase (NH3), EC 6.3.4.2
   ATP + Ammonium + UTP → ADP + CTP + 2 H+ + phosphate  (cytosol)
   Genes: 702459.6.peg.854

26. adenylate kinase (CTP)
   AMP + CTP ⇌ ADP + CDP  (cytosol)
   Genes: 702459.6.peg.1606

27. Nucleoside-Diphosphate Kinase (ATP:CDP), EC 2.7.4.6
   ATP + CDP ⇌ ADP + CTP  (cytosol)

28. dCTP deaminase, EC 3.5.4.13
   CTP + H2O + H+ → Ammonium + UTP  (cytosol)
   Genes: 702459.6.peg.1892

29. ribonucleoside-triphosphate reductase (UTP), EC 1.17.4.2
   Reduced thioredoxin + UTP → dUTP + H2O + Oxidized thioredoxin  (cytosol)
   Genes: 702459.6.peg.482

30. adenylate kinase (dUTP)
   AMP + dUTP ⇌ ADP + dUDP  (cytosol)
   Genes: 702459.6.peg.1606

31. Nucleoside-Diphosphate Kinase (ATP:dUDP), EC 2.7.4.6
   ATP + dUDP ⇌ ADP + dUTP  (cytosol)

32. ATP:dUMP Phosphotransferase
   ATP + dUMP ⇌ ADP + dUDP  (cytosol)
   Genes: 702459.6.peg.1116

33. Uridine triphosphate:AMP phosphotransferase
   AMP + UTP ⇌ ADP + UDP  (cytosol)
   Genes: 702459.6.peg.1606

34. ribonucleoside-triphosphate reductase (CTP), EC 1.17.4.2
   CTP + Reduced thioredoxin → dCTP + H2O + Oxidized thioredoxin  (cytosol)
   Genes: 702459.6.peg.482

35. adenylate kinase (dCTP)
   AMP + dCTP ⇌ ADP + dCDP  (cytosol)
   Genes: 702459.6.peg.1606

36. Nucleoside-Diphosphate Kinase (ATP:dCDP), EC 2.7.4.6
   ATP + dCDP ⇌ ADP + dCTP  (cytosol)

37. dCTP deaminase, EC 3.5.4.13
   dCTP + H2O + H+ → dUTP + Ammonium  (cytosol)
   Genes: 702459.6.peg.1892

38. Ribonucleoside-Diphosphate Reductase (CDP), EC 1.17.4.1
   CDP + Reduced thioredoxin → dCDP + H2O + Oxidized thioredoxin  (cytosol)
   Genes: 702459.6.peg.1697 and 702459.6.peg.1696 and 702459.6.peg.1698

39. Nucleoside-Diphosphate Kinase (ATP:IDP), EC 2.7.4.6
   ATP + IDP(3-) ⇌ ADP + ITP(3-)  (cytosol)

40. 5-Nucleotidase (dAMP), EC 3.1.3.5, 3.1.3.89
   dAMP(2-) + H2O → 2-deoxyadenosine + phosphate  (cytosol)
   Genes: 702459.6.peg.1575

41. 5-Nucleotidase (AMP), EC 3.1.3.5
   AMP + H2O → Adenosine + phosphate  (cytosol)
   Genes: 702459.6.peg.1575

42. 5-Nucleotidase (dGMP), EC 3.1.3.5, 3.1.3.89
   dGMP + H2O → Deoxyguanosine + phosphate  (cytosol)
   Genes: 702459.6.peg.1575

43. Ribonucleoside-Diphosphate Reductase (ADP), EC 1.17.4.1
   ADP + Reduced thioredoxin → dADP + H2O + Oxidized thioredoxin  (cytosol)
   Genes: 702459.6.peg.1697 and 702459.6.peg.1696 and 702459.6.peg.1698

44. adenylate kinase (dATP)
   AMP + dATP ⇌ ADP + dADP  (cytosol)
   Genes: 702459.6.peg.1606

45. Nucleoside-Diphosphate Kinase (ATP:dADP), EC 2.7.4.6
   ATP + dADP ⇌ ADP + dATP  (cytosol)

46. ATP:AMP Phosphotransferase Ec:2.7.4.11
   ATP + dAMP(2-) ⇌ ADP + dADP  (cytosol)
   Genes: 702459.6.peg.1606

47. Ribonucleoside-Diphosphate Reductase (GDP), EC 1.17.4.1
   GDP + Reduced thioredoxin → dGDP + H2O + Oxidized thioredoxin  (cytosol)
   Genes: 702459.6.peg.1697 and 702459.6.peg.1696 and 702459.6.peg.1698

48. Ribonucleoside-Diphosphate Reductase (UDP), EC 1.17.4.1
   Reduced thioredoxin + UDP → dUDP + H2O + Oxidized thioredoxin  (cytosol)
   Genes: 702459.6.peg.1697 and 702459.6.peg.1696 and 702459.6.peg.1698

49. ribonucleoside-triphosphate reductase (ATP), EC 1.17.4.2
   ATP + Reduced thioredoxin → dATP + H2O + Oxidized thioredoxin  (cytosol)
   Genes: 702459.6.peg.482

50. ribonucleoside-triphosphate reductase (GTP), EC 1.17.4.2
   GTP + Reduced thioredoxin → dGTP + H2O + Oxidized thioredoxin  (cytosol)
   Genes: 702459.6.peg.482

51. Thymidylate Synthase, EC 2.1.1.45
   dUMP + 5,10-Methylenetetrahydrofolate → 7,8-Dihydrofolate + dTMP  (cytosol)
   Genes: 702459.6.peg.1547

52. DTMP Kinase, EC 2.7.4.12, 2.7.4.13, 2.7.4.9
   ATP + dTMP → ADP + dTDP  (cytosol)
   Genes: 702459.6.peg.1811

53. adenylate kinase (dTTP)
   AMP + dTTP ⇌ ADP + dTDP  (cytosol)
   Genes: 702459.6.peg.1606

54. Nucleoside-Diphosphate Kinase (ATP:dTDP), EC 2.7.4.6
   ATP + dTDP ⇌ ADP + dTTP  (cytosol)

55. UMP Kinase, EC 2.7.4.14, 2.7.4.22, 2.7.4.4
   ATP + UMP ⇌ ADP + UDP  (cytosol)
   Genes: 702459.6.peg.1116

Genes: 702459.6.peg.1575, 702459.6.peg.1606, 702459.6.peg.116, 702459.6.peg.790, 702459.6.peg.148, 702459.6.peg.854, 702459.6.peg.1892, 702459.6.peg.1811, 702459.6.peg.363, 702459.6.peg.808, 702459.6.peg.477, 702459.6.peg.1124, 702459.6.peg.1458, 702459.6.peg.1401, 702459.6.peg.1697, 702459.6.peg.1696, 702459.6.peg.1698, 702459.6.peg.482, 702459.6.peg.1547, 702459.6.peg.1116